A KEGG organism pathway
Organism: Citrobacter sp. CFNIH10 (Prokaryotes > Bacteria > Enterobacteria > Citrobacter)
Projected from a reference pathway through KEGG orthologs, so not all of it need apply to this organism.

[Reaction sequence 1]
1) Acetyl-[acyl-carrier protein] + Malonyl-[acyl-carrier protein] => Acetoacetyl-[acp]. Acetyl-[acyl-carrier protein] + Malonyl-[acyl-carrier protein] <=> Acetoacetyl-[acp] + CO2 + Acyl-carrier protein (R04355, EC 2.3.1.179, 2.3.1.41). Catalysed by 3-oxoacyl-[acyl-carrier-protein] synthase I: C2U53_08140, C2U53_27600; 3-oxoacyl-[acyl-carrier-protein] synthase II: C2U53_08155, C2U53_12335, C2U53_20500.
2) Acetoacetyl-[acp] => (3R)-3-Hydroxybutanoyl-[acyl-carrier protein]. (3R)-3-Hydroxybutanoyl-[acyl-carrier protein] + NADP+ <=> Acetoacetyl-[acp] + NADPH + H+ (R04533, EC 1.1.1.100). Catalysed by 3-oxoacyl-[acyl-carrier protein] reductase: C2U53_12350, C2U53_14200, C2U53_20490.
3) (3R)-3-Hydroxybutanoyl-[acyl-carrier protein] => But-2-enoyl-[acyl-carrier protein]. (3R)-3-Hydroxybutanoyl-[acyl-carrier protein] <=> But-2-enoyl-[acyl-carrier protein] + H2O (R04428, EC 4.2.1.59). Catalysed by 3-hydroxyacyl-[acyl-carrier protein] dehydratase / trans-2-decenoyl-[acyl-carrier protein] isomerase: C2U53_19445; 3-hydroxyacyl-[acyl-carrier-protein] dehydratase: fabZ (C2U53_03985).
4) But-2-enoyl-[acyl-carrier protein] => Butyryl-[acp]. Butyryl-[acp] + NAD+ <=> But-2-enoyl-[acyl-carrier protein] + NADH + H+ (R04429, EC 1.3.1.9). Catalysed by enoyl-[acyl-carrier protein] reductase I: C2U53_23030; enoyl-[acyl-carrier protein] reductase / trans-2-enoyl-CoA reductase (NAD+): C2U53_10055. Alternatively: Butyryl-[acp] + NADP+ <=> But-2-enoyl-[acyl-carrier protein] + NADPH + H+ (R04430, EC 1.3.1.10). Catalysed by enoyl-[acyl-carrier protein] reductase I: C2U53_23030.
5) Butyryl-[acp] + Malonyl-[acyl-carrier protein] => 3-Oxohexanoyl-[acp]. Butyryl-[acp] + Malonyl-[acyl-carrier protein] <=> 3-Oxohexanoyl-[acp] + CO2 + Acyl-carrier protein (R04952, EC 2.3.1.179, 2.3.1.41). Catalysed by 3-oxoacyl-[acyl-carrier-protein] synthase I: C2U53_08140, C2U53_27600; 3-oxoacyl-[acyl-carrier-protein] synthase II: C2U53_08155, C2U53_12335, C2U53_20500.
6) 3-Oxohexanoyl-[acp] => (3R)-3-Hydroxyhexanoyl-[acyl-carrier protein]. (3R)-3-Hydroxyhexanoyl-[acyl-carrier protein] + NADP+ <=> 3-Oxohexanoyl-[acp] + NADPH + H+ (R04953, EC 1.1.1.100). Catalysed by 3-oxoacyl-[acyl-carrier protein] reductase: C2U53_12350, C2U53_14200, C2U53_20490.
7) (3R)-3-Hydroxyhexanoyl-[acyl-carrier protein] => trans-Hex-2-enoyl-[acp]. (3R)-3-Hydroxyhexanoyl-[acyl-carrier protein] <=> trans-Hex-2-enoyl-[acp] + H2O (R04954, EC 4.2.1.59). Catalysed by 3-hydroxyacyl-[acyl-carrier protein] dehydratase / trans-2-decenoyl-[acyl-carrier protein] isomerase: C2U53_19445; 3-hydroxyacyl-[acyl-carrier-protein] dehydratase: fabZ.
8) trans-Hex-2-enoyl-[acp] => Hexanoyl-[acp]. Hexanoyl-[acp] + NAD+ <=> trans-Hex-2-enoyl-[acp] + NADH + H+ (R04955, EC 1.3.1.9). Catalysed by enoyl-[acyl-carrier protein] reductase I: C2U53_23030; enoyl-[acyl-carrier protein] reductase / trans-2-enoyl-CoA reductase (NAD+): C2U53_10055. Alternatively: Hexanoyl-[acp] + NADP+ <=> trans-Hex-2-enoyl-[acp] + NADPH + H+ (R04956, EC 1.3.1.10). Catalysed by enoyl-[acyl-carrier protein] reductase I: C2U53_23030.
9) Hexanoyl-[acp] + Malonyl-[acyl-carrier protein] => 3-Oxooctanoyl-[acp]. Hexanoyl-[acp] + Malonyl-[acyl-carrier protein] <=> 3-Oxooctanoyl-[acp] + CO2 + Acyl-carrier protein (R04957, EC 2.3.1.179, 2.3.1.41). Catalysed by 3-oxoacyl-[acyl-carrier-protein] synthase I: C2U53_08140, C2U53_27600; 3-oxoacyl-[acyl-carrier-protein] synthase II: C2U53_08155, C2U53_12335, C2U53_20500.
10) 3-Oxooctanoyl-[acp] => (3R)-3-Hydroxyoctanoyl-[acyl-carrier protein]. (3R)-3-Hydroxyoctanoyl-[acyl-carrier protein] + NADP+ <=> 3-Oxooctanoyl-[acp] + NADPH + H+ (R04536, EC 1.1.1.100). Catalysed by 3-oxoacyl-[acyl-carrier protein] reductase: C2U53_12350, C2U53_14200, C2U53_20490.
11) (3R)-3-Hydroxyoctanoyl-[acyl-carrier protein] => trans-Oct-2-enoyl-[acp]. (3R)-3-Hydroxyoctanoyl-[acyl-carrier protein] <=> trans-Oct-2-enoyl-[acp] + H2O (R04537, EC 4.2.1.59). Catalysed by 3-hydroxyacyl-[acyl-carrier protein] dehydratase / trans-2-decenoyl-[acyl-carrier protein] isomerase: C2U53_19445; 3-hydroxyacyl-[acyl-carrier-protein] dehydratase: fabZ.
12) trans-Oct-2-enoyl-[acp] => Octanoyl-[acp]. Octanoyl-[acp] + NAD+ <=> trans-Oct-2-enoyl-[acp] + NADH + H+ (R04958, EC 1.3.1.9). Catalysed by enoyl-[acyl-carrier protein] reductase I: C2U53_23030; enoyl-[acyl-carrier protein] reductase / trans-2-enoyl-CoA reductase (NAD+): C2U53_10055. Alternatively: Octanoyl-[acp] + NADP+ <=> trans-Oct-2-enoyl-[acp] + NADPH + H+ (R04959, EC 1.3.1.10). Catalysed by enoyl-[acyl-carrier protein] reductase I: C2U53_23030.
13) Octanoyl-[acp] + Malonyl-[acyl-carrier protein] => 3-Oxodecanoyl-[acp]. Octanoyl-[acp] + Malonyl-[acyl-carrier protein] <=> 3-Oxodecanoyl-[acp] + CO2 + Acyl-carrier protein (R04960, EC 2.3.1.179, 2.3.1.41). Catalysed by 3-oxoacyl-[acyl-carrier-protein] synthase I: C2U53_08140, C2U53_27600; 3-oxoacyl-[acyl-carrier-protein] synthase II: C2U53_08155, C2U53_12335, C2U53_20500.
14) 3-Oxodecanoyl-[acp] => (3R)-3-Hydroxydecanoyl-[acyl-carrier protein]. (3R)-3-Hydroxydecanoyl-[acyl-carrier protein] + NADP+ <=> 3-Oxodecanoyl-[acp] + NADPH (R04534, EC 1.1.1.100). Catalysed by 3-oxoacyl-[acyl-carrier protein] reductase: C2U53_12350, C2U53_14200, C2U53_20490.
15) (3R)-3-Hydroxydecanoyl-[acyl-carrier protein] => trans-Dec-2-enoyl-[acp]. (3R)-3-Hydroxydecanoyl-[acyl-carrier protein] <=> trans-Dec-2-enoyl-[acp] + H2O (R04535, EC 4.2.1.59). Catalysed by 3-hydroxyacyl-[acyl-carrier protein] dehydratase / trans-2-decenoyl-[acyl-carrier protein] isomerase: C2U53_19445; 3-hydroxyacyl-[acyl-carrier-protein] dehydratase: fabZ.
16) trans-Dec-2-enoyl-[acp] => Decanoyl-[acp]. Decanoyl-[acp] + NAD+ <=> trans-Dec-2-enoyl-[acp] + NADH + H+ (R04961, EC 1.3.1.9). Catalysed by enoyl-[acyl-carrier protein] reductase I: C2U53_23030; enoyl-[acyl-carrier protein] reductase / trans-2-enoyl-CoA reductase (NAD+): C2U53_10055. Alternatively: Decanoyl-[acp] + NADP+ <=> trans-Dec-2-enoyl-[acp] + NADPH + H+ (R04962, EC 1.3.1.10). Catalysed by enoyl-[acyl-carrier protein] reductase I: C2U53_23030.
17) Decanoyl-[acp] + Malonyl-[acyl-carrier protein] => 3-Oxododecanoyl-[acp]. Decanoyl-[acp] + Malonyl-[acyl-carrier protein] <=> 3-Oxododecanoyl-[acp] + CO2 + Acyl-carrier protein (R04963, EC 2.3.1.179, 2.3.1.41). Catalysed by 3-oxoacyl-[acyl-carrier-protein] synthase I: C2U53_08140, C2U53_27600; 3-oxoacyl-[acyl-carrier-protein] synthase II: C2U53_08155, C2U53_12335, C2U53_20500.
18) 3-Oxododecanoyl-[acp] => (3R)-3-Hydroxydodecanoyl-[acyl-carrier protein]. (3R)-3-Hydroxydodecanoyl-[acyl-carrier protein] + NADP+ <=> 3-Oxododecanoyl-[acp] + NADPH + H+ (R04964, EC 1.1.1.100). Catalysed by 3-oxoacyl-[acyl-carrier protein] reductase: C2U53_12350, C2U53_14200, C2U53_20490.
19) (3R)-3-Hydroxydodecanoyl-[acyl-carrier protein] => trans-Dodec-2-enoyl-[acp]. (3R)-3-Hydroxydodecanoyl-[acyl-carrier protein] <=> trans-Dodec-2-enoyl-[acp] + H2O (R04965, EC 4.2.1.59). Catalysed by 3-hydroxyacyl-[acyl-carrier protein] dehydratase / trans-2-decenoyl-[acyl-carrier protein] isomerase: C2U53_19445; 3-hydroxyacyl-[acyl-carrier-protein] dehydratase: fabZ.
20) trans-Dodec-2-enoyl-[acp] => Dodecanoyl-[acyl-carrier protein]. Dodecanoyl-[acyl-carrier protein] + NAD+ <=> trans-Dodec-2-enoyl-[acp] + NADH + H+ (R04724, EC 1.3.1.9). Catalysed by enoyl-[acyl-carrier protein] reductase I: C2U53_23030; enoyl-[acyl-carrier protein] reductase / trans-2-enoyl-CoA reductase (NAD+): C2U53_10055. Alternatively: Dodecanoyl-[acyl-carrier protein] + NADP+ <=> trans-Dodec-2-enoyl-[acp] + NADPH + H+ (R04725, EC 1.3.1.10). Catalysed by enoyl-[acyl-carrier protein] reductase I: C2U53_23030.
21) Dodecanoyl-[acyl-carrier protein] + Malonyl-[acyl-carrier protein] => 3-Oxotetradecanoyl-[acp]. Dodecanoyl-[acyl-carrier protein] + Malonyl-[acyl-carrier protein] <=> 3-Oxotetradecanoyl-[acp] + CO2 + Acyl-carrier protein (R04726, EC 2.3.1.179, 2.3.1.41). Catalysed by 3-oxoacyl-[acyl-carrier-protein] synthase I: C2U53_08140, C2U53_27600; 3-oxoacyl-[acyl-carrier-protein] synthase II: C2U53_08155, C2U53_12335, C2U53_20500.
22) 3-Oxotetradecanoyl-[acp] => (3R)-3-Hydroxytetradecanoyl-[acyl-carrier protein]. (3R)-3-Hydroxytetradecanoyl-[acyl-carrier protein] + NADP+ <=> 3-Oxotetradecanoyl-[acp] + NADPH + H+ (R04566, EC 1.1.1.100). Catalysed by 3-oxoacyl-[acyl-carrier protein] reductase: C2U53_12350, C2U53_14200, C2U53_20490.
23) (3R)-3-Hydroxytetradecanoyl-[acyl-carrier protein] => trans-Tetradec-2-enoyl-[acp]. (3R)-3-Hydroxytetradecanoyl-[acyl-carrier protein] <=> trans-Tetradec-2-enoyl-[acp] + H2O (R04568, EC 4.2.1.59). Catalysed by 3-hydroxyacyl-[acyl-carrier protein] dehydratase / trans-2-decenoyl-[acyl-carrier protein] isomerase: C2U53_19445; 3-hydroxyacyl-[acyl-carrier-protein] dehydratase: fabZ.
24) trans-Tetradec-2-enoyl-[acp] => Tetradecanoyl-[acp]. Tetradecanoyl-[acp] + NAD+ <=> trans-Tetradec-2-enoyl-[acp] + NADH + H+ (R04966, EC 1.3.1.9). Catalysed by enoyl-[acyl-carrier protein] reductase I: C2U53_23030; enoyl-[acyl-carrier protein] reductase / trans-2-enoyl-CoA reductase (NAD+): C2U53_10055. Alternatively: Tetradecanoyl-[acp] + NADP+ <=> trans-Tetradec-2-enoyl-[acp] + NADPH + H+ (R04967, EC 1.3.1.10). Catalysed by enoyl-[acyl-carrier protein] reductase I: C2U53_23030.
25) Tetradecanoyl-[acp] + Malonyl-[acyl-carrier protein] => 3-Oxohexadecanoyl-[acp]. Tetradecanoyl-[acp] + Malonyl-[acyl-carrier protein] <=> 3-Oxohexadecanoyl-[acp] + CO2 + Acyl-carrier protein (R04968, EC 2.3.1.179, 2.3.1.41). Catalysed by 3-oxoacyl-[acyl-carrier-protein] synthase I: C2U53_08140, C2U53_27600; 3-oxoacyl-[acyl-carrier-protein] synthase II: C2U53_08155, C2U53_12335, C2U53_20500.
26) 3-Oxohexadecanoyl-[acp] => (3R)-3-Hydroxypalmitoyl-[acyl-carrier protein]. (3R)-3-Hydroxypalmitoyl-[acyl-carrier protein] + NADP+ <=> 3-Oxohexadecanoyl-[acp] + NADPH + H+ (R04543, EC 1.1.1.100). Catalysed by 3-oxoacyl-[acyl-carrier protein] reductase: C2U53_12350, C2U53_14200, C2U53_20490.
27) (3R)-3-Hydroxypalmitoyl-[acyl-carrier protein] => trans-Hexadec-2-enoyl-[acp]. (3R)-3-Hydroxypalmitoyl-[acyl-carrier protein] <=> trans-Hexadec-2-enoyl-[acp] + H2O (R04544, EC 4.2.1.59). Catalysed by 3-hydroxyacyl-[acyl-carrier protein] dehydratase / trans-2-decenoyl-[acyl-carrier protein] isomerase: C2U53_19445; 3-hydroxyacyl-[acyl-carrier-protein] dehydratase: fabZ.
28) trans-Hexadec-2-enoyl-[acp] => Hexadecanoyl-[acp]. Hexadecanoyl-[acp] + NAD+ <=> trans-Hexadec-2-enoyl-[acp] + NADH + H+ (R04969, EC 1.3.1.9). Catalysed by enoyl-[acyl-carrier protein] reductase I: C2U53_23030; enoyl-[acyl-carrier protein] reductase / trans-2-enoyl-CoA reductase (NAD+): C2U53_10055. Alternatively: Hexadecanoyl-[acp] + NADP+ <=> trans-Hexadec-2-enoyl-[acp] + NADPH + H+ (R04970, EC 1.3.1.10). Catalysed by enoyl-[acyl-carrier protein] reductase I: C2U53_23030.

[Reaction sequence 2 (genes listed for only part of it)]
1) Palmitoyl-CoA => trans-Hexadec-2-enoyl-CoA. Palmitoyl-CoA + FAD <=> trans-Hexadec-2-enoyl-CoA + FADH2 (R01279, EC 1.3.99.-). Catalysed by acyl-CoA dehydrogenase: fadE (C2U53_03780).
2) trans-Hexadec-2-enoyl-CoA <=> (S)-3-Hydroxyhexadecanoyl-CoA. (S)-3-Hydroxyhexadecanoyl-CoA <=> trans-Hexadec-2-enoyl-CoA + H2O (R04738, EC 4.2.1.17). Catalysed by 3-hydroxyacyl-CoA dehydrogenase / enoyl-CoA hydratase / 3-hydroxybutyryl-CoA epimerase: fadJ (C2U53_27745); 3-hydroxyacyl-CoA dehydrogenase / enoyl-CoA hydratase / 3-hydroxybutyryl-CoA epimerase / enoyl-CoA isomerase: fadB (C2U53_10410).
3) (S)-3-Hydroxyhexadecanoyl-CoA <=> 3-Oxopalmitoyl-CoA. (S)-3-Hydroxyhexadecanoyl-CoA + NAD+ <=> 3-Oxopalmitoyl-CoA + NADH + H+ (R04737, EC 1.1.1.35). Catalysed by 3-hydroxyacyl-CoA dehydrogenase / enoyl-CoA hydratase / 3-hydroxybutyryl-CoA epimerase: fadJ; 3-hydroxyacyl-CoA dehydrogenase / enoyl-CoA hydratase / 3-hydroxybutyryl-CoA epimerase / enoyl-CoA isomerase: fadB.
4) 3-Oxopalmitoyl-CoA <=> Tetradecanoyl-CoA + Acetyl-CoA. Tetradecanoyl-CoA + Acetyl-CoA <=> CoA + 3-Oxopalmitoyl-CoA (R03991, EC 2.3.1.16). Catalysed by acetyl-CoA acyltransferase: fadA (C2U53_10405), fadI (C2U53_27750).
5) Tetradecanoyl-CoA => trans-Tetradec-2-enoyl-CoA. Tetradecanoyl-CoA + FAD <=> trans-Tetradec-2-enoyl-CoA + FADH2 (R03990, EC 1.3.99.-). Catalysed by acyl-CoA dehydrogenase: fadE.
6) trans-Tetradec-2-enoyl-CoA <=> (S)-3-Hydroxytetradecanoyl-CoA. (S)-3-Hydroxytetradecanoyl-CoA <=> trans-Tetradec-2-enoyl-CoA + H2O (R04740, EC 4.2.1.17). Catalysed by 3-hydroxyacyl-CoA dehydrogenase / enoyl-CoA hydratase / 3-hydroxybutyryl-CoA epimerase: fadJ; 3-hydroxyacyl-CoA dehydrogenase / enoyl-CoA hydratase / 3-hydroxybutyryl-CoA epimerase / enoyl-CoA isomerase: fadB.
7) (S)-3-Hydroxytetradecanoyl-CoA <=> 3-Oxotetradecanoyl-CoA. (S)-3-Hydroxytetradecanoyl-CoA + NAD+ <=> 3-Oxotetradecanoyl-CoA + NADH (R04739, EC 1.1.1.35). Catalysed by 3-hydroxyacyl-CoA dehydrogenase / enoyl-CoA hydratase / 3-hydroxybutyryl-CoA epimerase: fadJ; 3-hydroxyacyl-CoA dehydrogenase / enoyl-CoA hydratase / 3-hydroxybutyryl-CoA epimerase / enoyl-CoA isomerase: fadB.
8) 3-Oxotetradecanoyl-CoA <=> Lauroyl-CoA + Acetyl-CoA. Lauroyl-CoA + Acetyl-CoA <=> CoA + 3-Oxotetradecanoyl-CoA (R03858, EC 2.3.1.16). Catalysed by acetyl-CoA acyltransferase: fadA, fadI.
9) Lauroyl-CoA => 2-trans-Dodecenoyl-CoA. Lauroyl-CoA + FAD <=> 2-trans-Dodecenoyl-CoA + FADH2 (R03857, EC 1.3.99.-). Catalysed by acyl-CoA dehydrogenase: fadE.
10) 2-trans-Dodecenoyl-CoA <=> (S)-3-Hydroxydodecanoyl-CoA. (S)-3-Hydroxydodecanoyl-CoA <=> 2-trans-Dodecenoyl-CoA + H2O (R04170, EC 4.2.1.17). Catalysed by 3-hydroxyacyl-CoA dehydrogenase / enoyl-CoA hydratase / 3-hydroxybutyryl-CoA epimerase: fadJ; 3-hydroxyacyl-CoA dehydrogenase / enoyl-CoA hydratase / 3-hydroxybutyryl-CoA epimerase / enoyl-CoA isomerase: fadB.
11) (S)-3-Hydroxydodecanoyl-CoA <=> 3-Oxododecanoyl-CoA. (S)-3-Hydroxydodecanoyl-CoA + NAD+ <=> 3-Oxododecanoyl-CoA + NADH + H+ (R04741, EC 1.1.1.35). Catalysed by 3-hydroxyacyl-CoA dehydrogenase / enoyl-CoA hydratase / 3-hydroxybutyryl-CoA epimerase: fadJ; 3-hydroxyacyl-CoA dehydrogenase / enoyl-CoA hydratase / 3-hydroxybutyryl-CoA epimerase / enoyl-CoA isomerase: fadB.
12) 3-Oxododecanoyl-CoA <=> Decanoyl-CoA + Acetyl-CoA. Decanoyl-CoA + Acetyl-CoA <=> CoA + 3-Oxododecanoyl-CoA (R04742, EC 2.3.1.16). Catalysed by acetyl-CoA acyltransferase: fadA, fadI.
13) Decanoyl-CoA => trans-Dec-2-enoyl-CoA. Decanoyl-CoA + FAD <=> trans-Dec-2-enoyl-CoA + FADH2 (R04754, EC 1.3.99.-). Catalysed by acyl-CoA dehydrogenase: fadE.
14) trans-Dec-2-enoyl-CoA <=> (S)-Hydroxydecanoyl-CoA. (S)-Hydroxydecanoyl-CoA <=> trans-Dec-2-enoyl-CoA + H2O (R04744, EC 4.2.1.17). Catalysed by 3-hydroxyacyl-CoA dehydrogenase / enoyl-CoA hydratase / 3-hydroxybutyryl-CoA epimerase: fadJ; 3-hydroxyacyl-CoA dehydrogenase / enoyl-CoA hydratase / 3-hydroxybutyryl-CoA epimerase / enoyl-CoA isomerase: fadB.
15) (S)-Hydroxydecanoyl-CoA <=> 3-Oxodecanoyl-CoA. Reaction R04743. No gene is listed for this step.
16) 3-Oxodecanoyl-CoA <=> Octanoyl-CoA + Acetyl-CoA. Octanoyl-CoA + Acetyl-CoA <=> CoA + 3-Oxodecanoyl-CoA (R03778, EC 2.3.1.16). Catalysed by acetyl-CoA acyltransferase: fadA, fadI.
17) Octanoyl-CoA => trans-Oct-2-enoyl-CoA. Octanoyl-CoA + FAD <=> trans-Oct-2-enoyl-CoA + FADH2 (R03777, EC 1.3.99.-). Catalysed by acyl-CoA dehydrogenase: fadE.
18) trans-Oct-2-enoyl-CoA <=> (S)-3-Hydroxyoctanoyl-CoA. (S)-3-Hydroxyoctanoyl-CoA <=> trans-Oct-2-enoyl-CoA + H2O (R04746, EC 4.2.1.17). Catalysed by 3-hydroxyacyl-CoA dehydrogenase / enoyl-CoA hydratase / 3-hydroxybutyryl-CoA epimerase: fadJ; 3-hydroxyacyl-CoA dehydrogenase / enoyl-CoA hydratase / 3-hydroxybutyryl-CoA epimerase / enoyl-CoA isomerase: fadB.
19) (S)-3-Hydroxyoctanoyl-CoA <=> 3-Oxooctanoyl-CoA. (S)-3-Hydroxyoctanoyl-CoA + NAD+ <=> 3-Oxooctanoyl-CoA + NADH + H+ (R04745, EC 1.1.1.35). Catalysed by 3-hydroxyacyl-CoA dehydrogenase / enoyl-CoA hydratase / 3-hydroxybutyryl-CoA epimerase: fadJ; 3-hydroxyacyl-CoA dehydrogenase / enoyl-CoA hydratase / 3-hydroxybutyryl-CoA epimerase / enoyl-CoA isomerase: fadB.
20) 3-Oxooctanoyl-CoA <=> Hexanoyl-CoA + Acetyl-CoA. Hexanoyl-CoA + Acetyl-CoA <=> CoA + 3-Oxooctanoyl-CoA (R04747, EC 2.3.1.16). Catalysed by acetyl-CoA acyltransferase: fadA, fadI.
21) Hexanoyl-CoA => trans-Hex-2-enoyl-CoA. Hexanoyl-CoA + FAD <=> trans-Hex-2-enoyl-CoA + FADH2 (R04751, EC 1.3.99.-). Catalysed by acyl-CoA dehydrogenase: fadE.
22) trans-Hex-2-enoyl-CoA <=> (S)-Hydroxyhexanoyl-CoA. (S)-Hydroxyhexanoyl-CoA <=> trans-Hex-2-enoyl-CoA + H2O (R04749, EC 4.2.1.17). Catalysed by 3-hydroxyacyl-CoA dehydrogenase / enoyl-CoA hydratase / 3-hydroxybutyryl-CoA epimerase: fadJ; 3-hydroxyacyl-CoA dehydrogenase / enoyl-CoA hydratase / 3-hydroxybutyryl-CoA epimerase / enoyl-CoA isomerase: fadB.
23) (S)-Hydroxyhexanoyl-CoA <=> 3-Oxohexanoyl-CoA. (S)-Hydroxyhexanoyl-CoA + NAD+ <=> 3-Oxohexanoyl-CoA + NADH + H+ (R04748, EC 1.1.1.35). Catalysed by 3-hydroxyacyl-CoA dehydrogenase / enoyl-CoA hydratase / 3-hydroxybutyryl-CoA epimerase: fadJ; 3-hydroxyacyl-CoA dehydrogenase / enoyl-CoA hydratase / 3-hydroxybutyryl-CoA epimerase / enoyl-CoA isomerase: fadB.
24) 3-Oxohexanoyl-CoA <=> Butanoyl-CoA + Acetyl-CoA. Acetyl-CoA + Butanoyl-CoA <=> CoA + 3-Oxohexanoyl-CoA (R01177, EC 2.3.1.16, 2.3.1.9). Catalysed by acetyl-CoA C-acetyltransferase: C2U53_07805, C2U53_14520, C2U53_27120; acetyl-CoA acyltransferase: fadA, fadI.
25) Butanoyl-CoA <=> Crotonoyl-CoA. Butanoyl-CoA + FAD <=> FADH2 + Crotonoyl-CoA (R01175, EC 1.3.99.-). Catalysed by acyl-CoA dehydrogenase: fadE.
26) Crotonoyl-CoA <=> (S)-3-Hydroxybutanoyl-CoA. (S)-3-Hydroxybutanoyl-CoA <=> Crotonoyl-CoA + H2O (R03026, EC 4.2.1.17). Catalysed by 3-hydroxyacyl-CoA dehydrogenase / enoyl-CoA hydratase / 3-hydroxybutyryl-CoA epimerase: fadJ; 3-hydroxyacyl-CoA dehydrogenase / enoyl-CoA hydratase / 3-hydroxybutyryl-CoA epimerase / enoyl-CoA isomerase: fadB.
27) (S)-3-Hydroxybutanoyl-CoA <=> Acetoacetyl-CoA. (S)-3-Hydroxybutanoyl-CoA + NAD+ <=> Acetoacetyl-CoA + NADH + H+ (R01975, EC 1.1.1.35). Catalysed by 3-hydroxyacyl-CoA dehydrogenase / enoyl-CoA hydratase / 3-hydroxybutyryl-CoA epimerase: fadJ; 3-hydroxyacyl-CoA dehydrogenase / enoyl-CoA hydratase / 3-hydroxybutyryl-CoA epimerase / enoyl-CoA isomerase: fadB.
28) Acetoacetyl-CoA <=> Acetyl-CoA. 2 Acetyl-CoA <=> CoA + Acetoacetyl-CoA (R00238, EC 2.3.1.16, 2.3.1.9). Catalysed by acetyl-CoA C-acetyltransferase: C2U53_07805, C2U53_14520, C2U53_27120; acetyl-CoA acyltransferase: fadA, fadI.

[Reaction sequence 3 (genes listed for only part of it)]
1) Acetyl-CoA => Malonyl-CoA. ATP + Acetyl-CoA + HCO3- <=> ADP + Orthophosphate + Malonyl-CoA (R00742, EC 6.4.1.2). Catalysed by acetyl-CoA carboxylase, biotin carboxylase subunit: accC (C2U53_06970); acetyl-CoA carboxylase carboxyl transferase subunit alpha: C2U53_03960; acetyl-CoA carboxylase carboxyl transferase subunit beta: C2U53_27545; acetyl-CoA carboxylase biotin carboxyl carrier protein: C2U53_06965.
2) Malonyl-CoA => Malonyl-[acyl-carrier protein]. Malonyl-CoA + Acyl-carrier protein <=> CoA + Malonyl-[acyl-carrier protein] (R01626, EC 2.3.1.39). Catalysed by [acyl-carrier-protein] S-malonyltransferase: fabD (C2U53_20485).
3) From the substrate of step 1: Acetyl-CoA => Acetyl-[acyl-carrier protein]. Reaction R01624. No gene is listed for this step.
4) Acetyl-[acyl-carrier protein] + Malonyl-[acyl-carrier protein] => Acetoacetyl-[acp]. Reaction R04355 (C2U53_08140, C2U53_27600, C2U53_08155, C2U53_12335, C2U53_20500), as in step 1 of reaction sequence 1.
Alternative to steps 3-4: Acetyl-CoA + Malonyl-[acyl-carrier protein] => Acetoacetyl-[acp]. Acetyl-CoA + Malonyl-[acyl-carrier protein] <=> Acetoacetyl-[acp] + CoA + CO2 (R10707, EC 2.3.1.180). Catalysed by 3-oxoacyl-[acyl-carrier-protein] synthase III: C2U53_20480.

[Further reactions]
Hexadecanoic acid => Palmitoyl-CoA. ATP + Hexadecanoic acid + CoA <=> AMP + Palmitoyl-CoA + Diphosphate (R01280, EC 6.2.1.3). Catalysed by long-chain-fatty-acid---CoA ligase: C2U53_24080.
Hexadecanoyl-[acp] => 3-Oxostearoyl-[acp]. Hexadecanoyl-[acp] + Malonyl-[acyl-carrier protein] <=> 3-Oxostearoyl-[acp] + Acyl-carrier protein + CO2 (R07762, EC 2.3.1.179, 2.3.1.41). Catalysed by 3-oxoacyl-[acyl-carrier-protein] synthase I: C2U53_08140, C2U53_27600; 3-oxoacyl-[acyl-carrier-protein] synthase II: C2U53_08155, C2U53_12335, C2U53_20500.
3-Oxostearoyl-[acp] => (3R)-3-Hydroxyoctadecanoyl-[acyl-carrier protein]. 3-Oxostearoyl-[acp] + NADPH + H+ <=> (3R)-3-Hydroxyoctadecanoyl-[acyl-carrier protein] + NADP+ (R07763, EC 1.1.1.100). Catalysed by 3-oxoacyl-[acyl-carrier protein] reductase: C2U53_12350, C2U53_14200, C2U53_20490.
(3R)-3-Hydroxyoctadecanoyl-[acyl-carrier protein] => (2E)-Octadecenoyl-[acp]. (3R)-3-Hydroxyoctadecanoyl-[acyl-carrier protein] <=> (2E)-Octadecenoyl-[acp] + H2O (R07764, EC 2.3.1.-, 4.2.1.-). Catalysed by 3-hydroxyacyl-[acyl-carrier-protein] dehydratase: fabZ.
(2E)-Octadecenoyl-[acp] => Octadecanoyl-[acyl-carrier protein]. (2E)-Octadecenoyl-[acp] + NADH + H+ <=> Octadecanoyl-[acyl-carrier protein] + NAD+ (R07765, EC 1.3.1.9). Catalysed by enoyl-[acyl-carrier protein] reductase I: C2U53_23030.

This pathway is Fatty acid metabolism - Citrobacter sp. CFNIH10.
KEGG pathway cir01212
Class: Pathway map

[Modules complete in this genome]
beta-Oxidation, acyl-CoA synthesis (M00086)
Fatty acid biosynthesis, initiation (M00082)
Fatty acid biosynthesis, elongation (M00083)
beta-Oxidation (M00087)
